Path2Models BMID000000140750: Reactions with no subsystem (part 2 of 3)
Organism: Methanosalsum zhilinae (strain DSM 4017 / NBRC 107636 / OCM 62 / WeN5)
315 reactions and 281 genes.

104. hydrogen:2-(2,3-dihydropentaprenyloxy)phenazine oxidoreductase, EC 1.12.2.-, 1.12.98.3
   methanophenazine + H2 ⇌ dihydromethanophenazine  (intracellular)
   Genes: MetaCyc_GHPZ_679_MONOMER
   KEGG R09095

105. MNXR19297_i, EC 1.5.99.9
   H(+) + an oxidized factor F420 + 5,10-methylenetetrahydromethanopterin(3-) ⇌ a reduced cofactor F420 + 5,10-(methanylylidene)tetrahydromethanopterin(2-)  (intracellular)
   Genes: MetaCyc_GHPZ_255_MONOMER

106. MNXR20547_i, EC 1.5.99.11
   5-methyl-5,6,7,8-tetrahydromethanopterin + an oxidized factor F420 ⇌ a reduced cofactor F420 + 5,10-methylenetetrahydromethanopterin(3-)  (intracellular)
   Genes: MetaCyc_GHPZ_178_MONOMER

107. MNXR23057_i, EC 2.1.1.247
   methyl-CoM(1-) + a [Co(I) trimethylamine-specific corrinoid protein] ⇌ a [methyl-Co(III) trimethylamine-specific corrinoid protein] + coenzyme M  (intracellular)

108. MNXR63447_i, EC 2.1.1.250
   H(+) + trimethylamine + a [Co(I) trimethylamine-specific corrinoid protein] ⇌ a [methyl-Co(III) trimethylamine-specific corrinoid protein] + dimethylaminium  (intracellular)
   Genes: MetaCyc_GHPZ_481_MONOMER

109. MNXR63446_i, EC 2.1.1.249
   H(+) + dimethylaminium + a [Co(I) dimethylamine-specific corrinoid protein] ⇌ a [methyl-Co(III) dimethylamine-specific corrinoid protein] + methylammonium  (intracellular)
   Genes: MetaCyc_GHPZ_629_MONOMER

110. MNXR23055_i, EC 2.1.1.247
   methyl-CoM(1-) + a [Co(I) dimethylamine-specific corrinoid protein] ⇌ a [methyl-Co(III) dimethylamine-specific corrinoid protein] + coenzyme M  (intracellular)

111. MNXR23051_i, EC 2.1.1.246
   a [methyl-Co(III) methanol-specific corrinoid protein] + coenzyme M ⇌ a [Co(I) methanol-specific corrinoid protein] + methyl-CoM(1-)  (intracellular)

112. MNXR23050_i, EC 2.1.1.90
   a [methyl-Co(III) methanol-specific corrinoid protein] + H2O ⇌ a [Co(I) methanol-specific corrinoid protein] + methanol  (intracellular)
   Genes: MetaCyc_GHPZ_2011_MONOMER or MetaCyc_GHPZ_2013_MONOMER

113. methanol:hydrogen-peroxide oxidoreductase, EC 1.11.1.21, 1.11.1.6, 1.11.1.7
   2 H2O + formaldehyde ⇌ methanol + hydrogen peroxide  (intracellular)
   Genes: MZHIL_RS08520
   KEGG R00602

114. MNXR19364_i, EC 2.1.1.90
   H(+) + 5-hydroxybenzimidazolylcob(I)amide + methanol ⇌ Co-methyl-Co-5-hydroxybenzimidazolylcob(I)amide + H2O  (intracellular)
   Genes: MetaCyc_GHPZ_2011_MONOMER or MetaCyc_GHPZ_2013_MONOMER

115. MNXR62022_i, EC 3.1.1.61
   methanol + peptidyl-glutamate ⇌ a protein-L-glutamate--O5-methyl-ester + H2O  (intracellular)
   Genes: MetaCyc_GHPZ_599_MONOMER

116. MNXR61903_i, EC 2.1.1.80
   S-adenosyl-L-methionine + peptidyl-glutamate ⇌ a protein-L-glutamate--O5-methyl-ester + S-adenosyl-L-homocysteine  (intracellular)
   Genes: MetaCyc_GHPZ_602_MONOMER

117. MNXR17541_i, EC 2.1.1.-
   H(+) + S-adenosyl-L-homocysteine + cobalt-precorrin-7 ⇌ S-adenosyl-L-methionine + cobalt-precorrin-6B  (intracellular)
   Genes: MetaCyc_GHPZ_193_MONOMER

118. MNXR1262_i
   H(+) + cobalt-precorrin-6A + NADPH ⇌ cobalt-precorrin-6B + NADP(+)  (intracellular)

119. RXN-14014
   (4S)-4-hydroxy-2,3,4,5-tetrahydro-(2S)-dipicolinate + NADPH + H(+) ⇌ (S)-2,3,4,5-tetrahydrodipicolinate(2-) + NADP(+) + H2O  (intracellular)
   Genes: MetaCyc_GHPZ_326_MONOMER

120. MNXR32099_i, EC 1.3.1.54
   H(+) + NADPH + precorrin-6A ⇌ NADP(+) + precorrin-6B  (intracellular)

121. MNXR5632_i, EC 1.1.1.-, 1.1.1.42
   H(+) + oxalatosuccinate(3-) + NADPH ⇌ D-threo-isocitrate(3-) + NADP(+)  (intracellular)

122. MNXR444_i, EC 4.2.1.3
   H2O + cis-aconitate(3-) ⇌ D-threo-isocitrate(3-)  (intracellular)
   Genes: MetaCyc_GHPZ_751_MONOMER

123. MNXR3069_i, EC 1.1.1.42
   D-threo-isocitrate(3-) + NADP(+) ⇌ CO(2) + 2-oxoglutarate + NADPH  (intracellular)
   Genes: MetaCyc_GHPZ_1719_MONOMER

124. MNXR61480_i, EC 1.2.7.3
   CO(2) + 2 reduced ferredoxin + succinyl-CoA ⇌ CoA + 2 oxidized ferredoxin + 2-oxoglutarate  (intracellular)

125. MNXR19607_i, EC 1.2.4.2
   2 H(+) + a [2-oxoglutarate dehydrogenase E2 protein] N6-lipoyl-L-lysine + 2-oxoglutarate ⇌ a [2-oxoglutarate dehydrogenase E2 protein] N6-S-succinyldihydrolipoyl-L-lysine + CO(2)  (intracellular)

126. MNXR63852_i, EC 2.3.1.61
   H(+) + a [2-oxoglutarate dehydrogenase E2 protein] N6-dihydrolipoyl-L-lysine + succinyl-CoA ⇌ CoA + a [2-oxoglutarate dehydrogenase E2 protein] N6-S-succinyldihydrolipoyl-L-lysine  (intracellular)

127. MNXR55114_i, EC 2.4.2.-
   H(+) + 5-phosphoribosyl diphosphate + 4-aminobenzoate ⇌ diphosphate(3-) + CO(2) + 4-(β-D-ribofuranosyl)aminobenzene-5'-phosphate  (intracellular)
   Genes: MetaCyc_GHPZ_2031_MONOMER

128. MNXR55232_i
   2-Amino-4-hydroxy-6-hydroxymethyl-7,8-dihydropteridine diphosphate + 4-(β-D-ribofuranosyl)aminobenzene-5'-phosphate ⇌ 2 H(+) + diphosphate(3-) + 7,8-H2pterin-6-yl-methyl-4-(β-D-ribofuranosyl)aminobenzene 5'-phosphate  (intracellular)
   Genes: MetaCyc_GHPZ_1164_MONOMER

129. MNXR20786_i
   2 H(+) + 7,8-H2pterin-6-yl-methyl-4-(β-D-ribofuranosyl)aminobenzene 5'-phosphate ⇌ 7,8-H2pterin-6-ylmethyl-l-(4-aminophenyl)-1-deoxy-D-ribitol 5'-phosphate  (intracellular)

130. MNXR20787_i
   7,8-H2pterin-6-ylmethyl-l-(4-aminophenyl)-1-deoxy-D-ribitol 5'-phosphate + H2O ⇌ 7,8-H2pterin-6-ylmethyl-l-(4-aminophenyl)-1-deoxy-D-ribitol + phosphate  (intracellular)

131. MNXR62123_i, EC 2.4.2.-
   7,8-H2pterin-6-ylmethyl-l-(4-aminophenyl)-1-deoxy-D-ribitol + 5-phosphoribosyl diphosphate ⇌ 7,8-H2pterin-6-ylmethyl-l-(4-aminophenyl)-1-deoxy-5-[1-α -D- ribofuranosyl 5-phosphate]-D-ribitol + diphosphate(3-)  (intracellular)

132. MNXR55148_i
   H(+) + ATP + coenzyme gamma-F420-2(4-) ⇌ H(+) + diphosphate(3-) + coenzyme F390 (adenosine)  (intracellular)
   Genes: MetaCyc_GHPZ_1630_MONOMER

133. diphosphate phosphohydrolase, EC 3.6.1.1
   H(+) + 2 phosphate ⇌ diphosphate(3-) + H2O  (intracellular)
   Genes: MetaCyc_GHPZ_1104_MONOMER or MetaCyc_GHPZ_1162_MONOMER
   KEGG R00004

134. MNXR14612_i, EC 2.7.7.48, 2.7.7.6
   diphosphate(3-) + RNA ⇌ RNA + ribonucleoside triphosphate  (intracellular)
   Genes: MetaCyc_GHPZ_502_MONOMER or MetaCyc_GHPZ_524_MONOMER or MetaCyc_GHPZ_525_MONOMER or MetaCyc_GHPZ_526_MONOMER or MetaCyc_GHPZ_1049_MONOMER or MetaCyc_GHPZ_1214_MONOMER or MetaCyc_GHPZ_1323_MONOMER or MetaCyc_GHPZ_1457_MONOMER or MetaCyc_GHPZ_501_MONOMER or MetaCyc_GHPZ_523_MONOMER or MetaCyc_GHPZ_1051_MONOMER

135. MNXR61660_i, EC 3.1.27.1, 3.1.27.5
   RNA + H2O ⇌ a 3' phosphooligonucleotide + nucleoside 3'-phosphate  (intracellular)
   Genes: MetaCyc_GHPZ_1430_MONOMER

136. NTP phosphohydrolase, EC 3.6.1.15, 3.6.4.13
   H2O + ribonucleoside triphosphate ⇌ 2 H(+) + ribonucleoside diphosphate + phosphate  (intracellular)
   Genes: MetaCyc_GHPZ_508_MONOMER
   KEGG R02319

137. ATP:nucleoside-diphosphate phosphotransferase, EC 2.7.4.6
   H(+) + ATP + ribonucleoside diphosphate ⇌ ribonucleoside triphosphate + ADP  (intracellular)
   Genes: MetaCyc_GHPZ_1305_MONOMER
   KEGG R00331

138. MNXR24844_i, EC 2.7.7.72
   ATP + a tRNA precursor + 2 CTP(3-) ⇌ 3 diphosphate(3-) + a tRNA containing a 3' CCA end  (intracellular)
   Genes: MetaCyc_GHPZ_852_MONOMER

139. MNXR63860_i, EC 2.7.7.77
   H(+) + MoO2-molybdopterin cofactor + GTP ⇌ diphosphate(3-) + Mo(VI)-molybdopterin guanine dinucleotide  (intracellular)
   Genes: MetaCyc_GHPZ_718_MONOMER or MetaCyc_GHPZ_1034_MONOMER

140. MNXR20784_i, EC 6.3.4.5
   H(+) + canavaninosuccinate + diphosphate(3-) + AMP ⇌ O-ureidohomoserine + ATP + L-aspartate(1-)  (intracellular)
   Genes: MetaCyc_GHPZ_685_MONOMER

141. MNXR63932_i, EC 2.7.7.41
   H(+) + a 1,2-diacylglycerol-3-phosphate + CTP(3-) ⇌ diphosphate(3-) + a CDP-2,3,4-saturated-diacylglycerol  (intracellular)
   Genes: MetaCyc_GHPZ_689_MONOMER

142. MNXR21892_i, EC 6.5.1.-
   diphosphate(3-) + AMP + a 2'-phospho-[ligated tRNA] ⇌ a 5' half-tRNA molecule with a 2',3' cyclic phosphate on its 3' end + ATP + a 3' half-tRNA molecule with a hydroxyl on its 5' end  (intracellular)

143. MNXR19678_i, EC 3.1.27.9
   a polycistronic tRNA precursor ⇌ a 5' half-tRNA molecule with a 2',3' cyclic phosphate on its 3' end + a tRNA intron + a 3' half-tRNA molecule with a hydroxyl on its 5' end  (intracellular)
   Genes: MetaCyc_GHPZ_487_MONOMER

144. MNXR24190_i, EC 6.5.1.-
   a 3' half-tRNA molecule with a hydroxyl on its 5' end ⇌ a ligated tRNA  (intracellular)
   Genes: MetaCyc_GHPZ_440_MONOMER

145. MNXR20777_i, EC 6.5.1.4
   diphosphate(3-) + Cyclic-Phosphate-Terminated-RNAs + AMP ⇌ 3-Prime-Phosphate-Terminated-RNAs + ATP  (intracellular)
   Genes: MetaCyc_GHPZ_25_MONOMER

146. Deoxynucleoside triphosphate:DNA deoxynucleotidyltransferase, EC 2.7.7.31, 2.7.7.49, 2.7.7.7
   2'-deoxyribonucleoside triphosphate + DNA ⇌ diphosphate(3-) + DNA  (intracellular)
   Genes: MetaCyc_GHPZ_3_MONOMER or MetaCyc_GHPZ_236_MONOMER or MetaCyc_GHPZ_322_MONOMER or MetaCyc_GHPZ_1082_MONOMER or MetaCyc_GHPZ_2083_MONOMER
   KEGG R00379

147. MNXR61655_i, EC 3.1.26.4
   H2O + a RNA-DNA hybrid ⇌ DNA + a nucleoside monophosphate  (intracellular)
   Genes: MetaCyc_GHPZ_460_MONOMER

148. MNXR36848_i, EC 3.1.13.1
   a nucleoside monophosphate ⇌ RNase II degradation substrate mRNA  (intracellular)
   Genes: MetaCyc_GHPZ_1430_MONOMER

149. MNXR37998_i, EC 3.1.13.1
   a tRNA precursor with a 5' extension and a long 3' trailer ⇌ a tRNA precursor with a 5' extension and a short 3' extension + a nucleoside monophosphate  (intracellular)
   Genes: MetaCyc_GHPZ_1430_MONOMER

150. MNXR24313_i, EC 3.1.26.12
   a polycistronic tRNA precursor ⇌ a tRNA precursor with a 5' extension and a short 3' extension + a polycistronic tRNA precursor  (intracellular)
   Genes: MetaCyc_GHPZ_1430_MONOMER

151. MNXR19665_i, EC 3.1.26.5
   a tRNA precursor with a 5' extension and a short 3' extension ⇌ a single-stranded RNA + a tRNA precursor with a short 3' extension  (intracellular)
   Genes: MetaCyc_GHPZ_1221_MONOMER or MetaCyc_GHPZ_1430_MONOMER or MetaCyc_GHPZ_1222_MONOMER or MetaCyc_GHPZ_1271_MONOMER or MetaCyc_GHPZ_1847_MONOMER

152. MNXR19661_i, EC 3.1.26.12
   RNase E degradation substrate mRNA ⇌ a single-stranded RNA  (intracellular)
   Genes: MetaCyc_GHPZ_1430_MONOMER

153. MNXR24321_i, EC 3.1.26.12
   RNase E mRNA processing substrate ⇌ RNase E processing product mRNA + a single-stranded RNA  (intracellular)
   Genes: MetaCyc_GHPZ_1430_MONOMER

154. MNXR24322_i, EC 3.1.26.12
   5S rRNA + 2 a single-stranded RNA ⇌ 9S rRNA  (intracellular)
   Genes: MetaCyc_GHPZ_1430_MONOMER

155. MNXR19663_i, EC 3.1.26.3
   RNase III mRNA processing substrate ⇌ RNase III processing product mRNA + 2 a single-stranded RNA  (intracellular)
   Genes: MetaCyc_GHPZ_761_MONOMER or MetaCyc_GHPZ_1430_MONOMER

156. MNXR24323_i, EC 3.1.26.12
   RNase G degradation substrate mRNA ⇌ 2 a single-stranded RNA  (intracellular)
   Genes: MetaCyc_GHPZ_1430_MONOMER

157. MNXR24308_i, EC 3.1.26.5
   a tRNA precursor with a 5' extension ⇌ a single-stranded RNA + an uncharged tRNA  (intracellular)
   Genes: MetaCyc_GHPZ_1221_MONOMER or MetaCyc_GHPZ_1430_MONOMER or MetaCyc_GHPZ_1222_MONOMER or MetaCyc_GHPZ_1271_MONOMER or MetaCyc_GHPZ_1847_MONOMER

158. MNXR19554_i, EC 2.7.1.160
   H2O + nicotinamide + ADP ribose 1'',2''-cyclic phosphate + an uncharged tRNA ⇌ NAD(+) + a 2'-phospho-[ligated tRNA]  (intracellular)

159. MNXR20704_i, EC 1.2.1.3
   H2O + octanal + NAD(+) ⇌ 2 H(+) + NADH(2-) + octanoate  (intracellular)
   Genes: MetaCyc_GHPZ_383_MONOMER or MetaCyc_GHPZ_1097_MONOMER or MetaCyc_GHPZ_2042_MONOMER

160. MNXR22348_i
   NADH(2-) + H2O ⇌ (6S)-6beta-hydroxy-1,4,5,6-tetrahydronicotinamide adenine dinucleotide  (intracellular)

161. MNXR22349_i
   NADH(2-) + H2O ⇌ (6R)-6beta-hydroxy-1,4,5,6-tetrahydronicotinamide adenine dinucleotide  (intracellular)

162. MNXR9877_i, EC 3.6.1.18, 3.6.1.22, 3.6.1.9
   2 H(+) + AMP + NMNH ⇌ NADH(2-) + H2O  (intracellular)
   Genes: MetaCyc_GHPZ_1031_MONOMER or MetaCyc_GHPZ_1195_MONOMER

163. MNXR62107_i, EC 1.8.1.-
   H2O + NAD(+) + a primary alcohol ⇌ H(+) + NADH(2-) + alkyl hydroperoxide  (intracellular)
   Genes: MetaCyc_GHPZ_228_MONOMER or MetaCyc_GHPZ_1831_MONOMER or MetaCyc_GHPZ_1944_MONOMER

164. MNXR61450_i, EC 1.11.1.15
   [protein]-disulfide + H2O + a primary alcohol ⇌ alkyl hydroperoxide + 2 peptidyl-cysteine  (intracellular)
   Genes: MetaCyc_GHPZ_816_MONOMER

165. MNXR63926_i, EC 1.11.1.15
   thioredoxin + alkyl hydroperoxide ⇌ thioredoxin disulfide + H2O + a primary alcohol  (intracellular)
   Genes: MetaCyc_GHPZ_816_MONOMER

166. ferredoxin:thioredoxin disulfide oxidoreductase, EC 1.8.7.2
   thioredoxin + 2 oxidized ferredoxin ⇌ thioredoxin disulfide + 2 reduced ferredoxin  (intracellular)
   Genes: MetaCyc_GHPZ_678_MONOMER
   KEGG R09502

167. hydrogen:NAD+, ferredoxin oxidoreductase, EC 1.12.1.4
   5 H(+) + NADH(2-) + 2 reduced ferredoxin ⇌ 2 oxidized ferredoxin + NAD(+) + 2 H2  (intracellular)
   Genes: MetaCyc_GHPZ_951_MONOMER
   KEGG R09508

168. hydrogen:ferredoxin oxidoreductase, EC 1.12.7.2, 1.12.99.-
   2 H(+) + reduced ferredoxin ⇌ oxidized ferredoxin + H2  (intracellular)
   Genes: MetaCyc_GHPZ_951_MONOMER
   KEGG R00019

169. 3-(indol-3-yl)pyruvate:ferredoxin oxidoreductase (decarboxylating,CoA-indole-acetylating), EC 1.2.7.8
   CO(2) + reduced ferredoxin + indol-3-ylacetyl-CoA(4-) ⇌ CoA + oxidized ferredoxin + 3-(indol-3-yl)pyruvate  (intracellular)
   Genes: MetaCyc_GHPZ_1281_MONOMER or MetaCyc_GHPZ_1038_MONOMER or MetaCyc_GHPZ_1280_MONOMER
   KEGG R07161

170. Reduced ferredoxin:dinitrogen oxidoreductase (ATP-hydrolysing), EC 1.18.6.1
   H2 ⇌ 2 H(+) + 2 e(-)  (intracellular)
   Genes: MetaCyc_GHPZ_679_MONOMER
   KEGG R00067

171. MNXR64198_i
   thioredoxin ⇌ thioredoxin disulfide + 2 e(-)  (intracellular)

172. MNXR63596_i, EC 1.8.4.11
   thioredoxin + a protein-L-methionine-(S)-S-oxide ⇌ thioredoxin disulfide + H2O + L-methionine zwitterion  (intracellular)
   Genes: MetaCyc_GHPZ_361_MONOMER or MetaCyc_GHPZ_731_MONOMER

173. MNXR61744_i, EC 3.4.11.18
   H2O + a protein with N-terminal methionine ⇌ L-methionine zwitterion + a peptide  (intracellular)
   Genes: MetaCyc_GHPZ_92_MONOMER

174. MNXR57577_i, EC 4.1.99.17
   3 H(+) + 5'-deoxyadenosine + formate + L-methionine zwitterion + 4-amino-2-methyl-5-phosphonatomethylpyrimidine(2-) + carbon monoxide ⇌ S-adenosyl-L-methionine + 5-amino-1-(5-phosphonato-D-ribosyl)imidazol-3-ium  (intracellular)
   Genes: MetaCyc_GHPZ_802_MONOMER

175. MNXR9218_i, EC 2.1.1.195
   2 H(+) + S-adenosyl-L-homocysteine + cobalt-precorrin-6A ⇌ S-adenosyl-L-methionine + cobalt-precorrin-5B  (intracellular)

176. MNXR9226_i, EC 3.7.1.12
   H2O + cobalt-precorrin-5A ⇌ H(+) + cobalt-precorrin-5B + acetaldehyde  (intracellular)

177. MNXR1047_i, EC 1.11.1.6
   2 H2O + acetaldehyde ⇌ hydrogen peroxide + ethanol  (intracellular)
   Genes: MetaCyc_GHPZ_1753_MONOMER

178. MNXR37815_i, EC 2.1.1.151
   H(+) + S-adenosyl-L-homocysteine + cobalt-precorrin-3 ⇌ S-adenosyl-L-methionine + cobalt-precorrin-2  (intracellular)
   Genes: MetaCyc_GHPZ_193_MONOMER

179. MNXR19361_i, EC 2.1.1.77
   H(+) + S-adenosyl-L-homocysteine + a protein L-β-isoaspartate α-methyl ester ⇌ S-adenosyl-L-methionine + a [protein]-L-β-isoaspartate  (intracellular)
   Genes: MetaCyc_GHPZ_1958_MONOMER

180. R02961, EC 2.1.1.72
   H(+) + DNA-6-Methyl-Amino-Purines + S-adenosyl-L-homocysteine ⇌ DNA-Adenines + S-adenosyl-L-methionine  (intracellular)
   Genes: MetaCyc_GHPZ_1485_MONOMER
   KEGG R02961

181. RXN-13826
   precorrin-7: C44H52N4O14 + S-adenosyl-L-methionine ⇌ precorrin-8X(7-) + S-adenosyl-L-homocysteine + 2 H(+)  (intracellular)
   Genes: MetaCyc_GHPZ_189_MONOMER or MetaCyc_GHPZ_2000_MONOMER

182. RXN-13824
   precorrin-6B + S-adenosyl-L-methionine ⇌ precorrin-7: C44H52N4O14 + S-adenosyl-L-homocysteine + CO(2) + 3 H(+)  (intracellular)
   Genes: MetaCyc_GHPZ_189_MONOMER or MetaCyc_GHPZ_2000_MONOMER

183. MNXR5286_i, EC 2.1.1.107
   H(+) + 2 S-adenosyl-L-homocysteine + precorrin-2(7-) ⇌ 2 S-adenosyl-L-methionine + uroporphyrinogen III(8-)  (intracellular)
   Genes: MetaCyc_GHPZ_1408_MONOMER

184. MNXR20781_i, EC 1.97.1.-
   S-adenosyl-L-methionine + an inactive ribonucleoside triphosphate reductase ⇌ an active ribonucleoside triphosphate reductase + 5'-deoxyadenosine + L-methionine zwitterion  (intracellular)
   Genes: MetaCyc_GHPZ_1759_MONOMER

185. MNXR24112_i, EC 1.2.4.1
   H(+) + pyruvate + a [pyruvate dehydrogenase E2 protein] N6-lipoyl-L-lysine ⇌ CO(2) + a [pyruvate dehydrogenase E2 protein] N6-S-acetyldihydrolipoyl-L-lysine  (intracellular)

186. MNXR62612_i
   Thiamine diphosphate + a [pyruvate dehydrogenase E2 protein] N6-S-acetyldihydrolipoyl-L-lysine ⇌ a [pyruvate dehydrogenase E2 protein] N6-lipoyl-L-lysine + 2-Hydroxyethyl-ThPP  (intracellular)

187. 2-Acetolactate pyruvate-lyase (carboxylating), EC 2.2.1.6
   pyruvate + 2-Hydroxyethyl-ThPP ⇌ H(+) + 2-acetyllactate + Thiamine diphosphate  (intracellular)
   Genes: MZHIL_RS01790 or ilvN or MZHIL_RS02695
   KEGG R03050, R04672

188. (S)-3-methyl-2-oxopentanoate:NAD+ 2-oxidoreductase (CoA-methylbutanoylating), EC 1.2.1.-, 1.2.1.25
   CoA + (S)-3-methyl-2-oxovalerate + NAD(+) ⇌ NADH(2-) + CO(2) + 2-methylbutanoyl-CoA  (intracellular)
   Genes: MetaCyc_GHPZ_1687_MONOMER
   KEGG R03171

189. MNXR36760_i, EC 1.3.8.5
   an oxidized electron-transfer flavoprotein + 2-methylbutanoyl-CoA ⇌ a reduced electron-transfer flavoprotein + 2-methylbut-2-enoyl-CoA  (intracellular)

190. MNXR20180_i, EC 1.3.8.1
   crotonoyl-CoA(4-) + a reduced electron-transfer flavoprotein ⇌ an oxidized electron-transfer flavoprotein + butanoyl-CoA  (intracellular)

191. MNXR64201_i, EC 4.2.1.17
   H2O + 2-methylbut-2-enoyl-CoA ⇌ 2-methyl-3-hydroxybutyryl-CoA  (intracellular)

192. MNXR61443_i, EC 1.1.1.178
   H(+) + NADH(2-) + 2-methylacetoacetyl-CoA(4-) ⇌ 2-methyl-3-hydroxybutyryl-CoA + NAD(+)  (intracellular)
   Genes: MetaCyc_GHPZ_634_MONOMER

193. MNXR63912_i, EC 1.6.5.3, 1.6.5.9
   H(+) + NADH(2-) + L-glutamine residue ⇌ an ubiquinol + NAD(+)  (intracellular)
   Genes: MetaCyc_GHPZ_1649_MONOMER or MetaCyc_GHPZ_1650_MONOMER or MetaCyc_GHPZ_1656_MONOMER

194. MNXR61961_i, EC 1.1.5.2
   beta-D-glucose + L-glutamine residue ⇌ an ubiquinol + D-glucono-1,5-lactone  (intracellular)
   Genes: MetaCyc_GHPZ_868_MONOMER

195. MNXR63948_i, EC 1.3.5.2, 1.3.99.11
   (S)-dihydroorotate + L-glutamine residue ⇌ an ubiquinol + orotate  (intracellular)

196. MNXR64189_i, EC 1.3.5.1
   succinate(2-) + L-glutamine residue ⇌ an ubiquinol + fumarate(2-)  (intracellular)
   Genes: MetaCyc_GHPZ_1090_MONOMER

197. MNXR62045_i, EC 1.6.5.3
   5 H(+) + NADH(2-) + L-glutamine residue ⇌ 4 H(+) + an ubiquinol + NAD(+)  (intracellular)
   Genes: MetaCyc_GHPZ_1645_MONOMER or MetaCyc_GHPZ_1646_MONOMER or MetaCyc_GHPZ_1648_MONOMER or MetaCyc_GHPZ_1649_MONOMER or MetaCyc_GHPZ_1650_MONOMER or MetaCyc_GHPZ_1656_MONOMER

198. MNXR23378_i, EC 1.8.1.4
   H(+) + NADH(2-) + a [glycine-cleavage complex H protein] N6-lipoyl-L-lysine ⇌ a [glycine-cleavage complex H protein] N6-dihydrolipoyl-L-lysine + NAD(+)  (intracellular)

199. MNXR20390_i, EC 2.1.2.10
   a [glycine-cleavage complex H protein] N6-aminomethyldihydrolipoyl-L-lysine + (6S)-5,6,7,8-tetrahydrofolate ⇌ a [glycine-cleavage complex H protein] N6-dihydrolipoyl-L-lysine + NH4(+) + (6R)-5,10-methylenetetrahydrofolate  (intracellular)

200. R09093
   (6R)-5,10-methylenetetrahydrofolate + H2O ⇌ formaldehyde + (6S)-5,6,7,8-tetrahydrofolate  (intracellular)
   KEGG R09093

201. MNXR22917_i, EC 1.8.1.4
   H(+) + NADH(2-) + a [2-oxoglutarate dehydrogenase E2 protein] N6-lipoyl-L-lysine ⇌ a [2-oxoglutarate dehydrogenase E2 protein] N6-dihydrolipoyl-L-lysine + NAD(+)  (intracellular)

202. MNXR22918_i, EC 1.8.1.4
   H(+) + NADH(2-) + an [apo BCAA dehydrogenase E2 protein] N6-lipoyl-L-lysine ⇌ an [apo BCAA dehydrogenase E2 protein] N6-dihydrolipoyl-L-lysine + NAD(+)  (intracellular)

203. MNXR37192_i, EC 2.3.1.168
   2-methylbutanoyl-CoA + an [apo BCAA dehydrogenase E2 protein] N6-dihydrolipoyl-L-lysine ⇌ [lipoamide acyltransferase] N6-S-[2-methylbutanoyl]dihydrolipoyl-L-lysine + CoA  (intracellular)

204. MNXR20554_i, EC 1.2.4.4
   (S)-3-methyl-2-oxovalerate + an [apo BCAA dehydrogenase E2 protein] N6-lipoyl-L-lysine ⇌ [lipoamide acyltransferase] N6-S-[2-methylbutanoyl]dihydrolipoyl-L-lysine + CO(2)  (intracellular)

205. MNXR61462_i, EC 1.2.2.4
   2 H(+) + 2 ferrocytochrome b-561 + CO(2) ⇌ 2 ferricytochrome b-561 + H2O + carbon monoxide  (intracellular)
   Genes: MetaCyc_GHPZ_1179_MONOMER or MetaCyc_GHPZ_1180_MONOMER or MetaCyc_GHPZ_1183_MONOMER

206. MNXR20389_i, EC 1.4.4.2
   glycine + a [glycine-cleavage complex H protein] N6-lipoyl-L-lysine ⇌ a [glycine-cleavage complex H protein] N6-aminomethyldihydrolipoyl-L-lysine + CO(2)  (intracellular)